# Cardiolipin Biosynthesis CL(15:0/a-17:0/21:0/21:0) (SMP0663190)

Organism: Rattus norvegicus
Category: Metabolite Pathway / Metabolic
Propagated by homology from SMP0222678

## Description
Cardiolipin (CL) is an important component of the inner mitochondrial membrane where it constitutes about 20% of the total lipid composition. It is essential for the optimal function of numerous enzymes that are involved in mitochondrial energy metabolism (Wikipedia). Cardiolipin biosynthesis occurs mainly in the mitochondria, but there also exists an alternative synthesis route for CDP-diacylglycerol that takes place in the endoplasmic reticulum. This second route may supplement this pathway. All membrane-localized enzymes are coloured dark green in the image. First, dihydroxyacetone phosphate (or glycerone phosphate) from glycolysis is used by the cytosolic enzyme glycerol-3-phosphate dehydrogenase [NAD(+)] to synthesize sn-glycerol 3-phosphate. Second, the mitochondrial outer membrane enzyme glycerol-3-phosphate acyltransferase esterifies an acyl-group to the sn-1 position of sn-glycerol 3-phosphate to form 1-acyl-sn-glycerol 3-phosphate (lysophosphatidic acid or LPA). Third, the enzyme 1-acyl-sn-glycerol-3-phosphate acyltransferase converts LPA into phosphatidic acid (PA or 1,2-diacyl-sn-glycerol 3-phosphate) by esterifying an acyl-group to the sn-2 position of the glycerol backbone. PA is then transferred to the inner mitochondrial membrane to continue cardiolipin synthesis. Fourth, magnesium-dependent phosphatidate cytidylyltransferase catalyzes the conversion of PA into CDP-diacylglycerol. Fifth, CDP-diacylglycerol--glycerol-3-phosphate 3-phosphatidyltransferase synthesizes phosphatidylglycerophosphate (PGP). Sixth, phosphatidylglycerophosphatase and protein-tyrosine phosphatase dephosphorylates PGP to form phosphatidylglycerol (PG). Last, cardiolipin synthase catalyzes the synthesis of cardiolipin by transferring a phosphatidyl group from a second CDP-diacylglycerol to PG. It requires a divalent metal cation cofactor.

## References
PMID 15057822, PMID 22673903, PMID 15489334, PMID 15632090